Glycolysis/gluconeogenesis in Streptococcus agalactiae str Gottschalk 31825
Subsystem of AGORA2 Streptococcus agalactiae str Gottschalk 31825, a genome-scale metabolic model of Streptococcus agalactiae str Gottschalk 31825, version 2.01. It holds 34 reactions and 46 genes.

1. 6-phospho-beta-glucosidase (6PHBG), EC 3.2.1.86
   H2O + Salicin 6-phosphate → 2-(Hydroxymethyl)phenol + D-Glucose 6-phosphate  (cytosol)
   Genes: WP_000989488.1 or SAG0213_RS113175 or WP_000215677.1 or SAG0213_RS119310
   MetaNetX MNXR68225

2. alpha-D-Glucose 6-phosphate ketol-isomerase (G6PI), EC 5.3.1.9
   D-Glucose 6-phosphate ⇌ beta-D-glucose 6-phosphate  (cytosol)
   Genes: QOR44_RS02235 or SAG0213_RS118900
   MetaNetX MNXR69084

3. beta-D-Glucose 6-phosphate ketol-isomerase (G6PI3), EC 5.3.1.9
   beta-D-glucose 6-phosphate ⇌ D-Fructose 6-phosphate  (cytosol)
   Genes: SAG0213_RS118900 or QOR44_RS02235
   MetaNetX MNXR82946

4. Phosphofructokinase (PFK), EC 2.7.1.11
   ATP + D-Fructose 6-phosphate → ADP + D-Fructose 1,6-bisphosphate + H+  (cytosol)
   Genes: 1105240.3.1635_22.peg
   MetaNetX MNXR102507

5. Fructose-Bisphosphate Aldolase (FBA), EC 4.1.2.13
   D-Fructose 1,6-bisphosphate ⇌ Dihydroxyacetone phosphate + Glyceraldehyde 3-phosphate  (cytosol)
   Genes: 1105240.3.1022_5.peg
   Rhea 14732; KEGG R01068; MetaNetX MNXR99459

6. Triose-Phosphate Isomerase (TPI), EC 5.3.1.1
   Dihydroxyacetone phosphate ⇌ Glyceraldehyde 3-phosphate  (cytosol)
   Genes: 1105240.3.1485_45.peg
   KEGG R01015; MetaNetX MNXR104918

7. glyceraldehyde-3-phosphate dehydrogenase (NADP+) irreversible (D_GLY3PRi)
   Glyceraldehyde 3-phosphate + H2O + NADP+ → 3-Phospho-D-glycerate + 2 H+ + NADPH  (cytosol)
   Genes: SAG0213_RS113025

8. Phosphoglycerate Kinase (PGK), EC 2.7.2.3
   3-Phospho-D-glycerate + ATP ⇌ 3-Phospho-D-glyceroyl phosphate + ADP  (cytosol)
   Genes: 1105240.3.778_30.peg
   Rhea 14804; KEGG R01512; MetaNetX MNXR102538

9. Glyceraldehyde-3-Phosphate Dehydrogenase (GAPD), EC 1.2.1.12, 1.2.1.59
   Glyceraldehyde 3-phosphate + NAD+ + phosphate ⇌ 3-Phospho-D-glyceroyl phosphate + H+ + NADH  (cytosol)
   Rhea 10303; KEGG R01061; MetaNetX MNXR100040

10. D-Glyceraldehyde-3-phosphate:NADP+ oxidoreductase(phosphorylating) (GAPD_NADP), EC 1.2.1.13, 1.2.1.59
   Glyceraldehyde 3-phosphate + NADP+ + phosphate ⇌ 3-Phospho-D-glyceroyl phosphate + H+ + NADPH  (cytosol)
   Genes: 1105240.3.1545_12.peg
   MetaNetX MNXR50925

11. Phosphoglycerate Mutase (PGM), EC 5.4.2.1, 5.4.2.11, 5.4.2.12
   D-Glycerate 2-phosphate ⇌ 3-Phospho-D-glycerate  (cytosol)
   Genes: 1105240.3.1486_33.peg
   Rhea 15904; KEGG R01518; MetaNetX MNXR102547

12. Fructose-Bisphosphatase (FBP), EC 3.1.3.11
   D-Fructose 1,6-bisphosphate + H2O → D-Fructose 6-phosphate + phosphate  (cytosol)
   Genes: 1105240.3.1330_9.peg
   MetaNetX MNXR99465

13. Glucose-6-Phosphate Isomerase (PGI), EC 5.3.1.9
   D-Glucose 6-phosphate ⇌ D-Fructose 6-phosphate  (cytosol)
   Genes: 1105240.3.337_27.peg
   MetaNetX MNXR102535

14. Phosphoglucomutase (PGMT), EC 5.4.2.2, 5.4.2.5, 5.4.2.8
   D-Glucose 1-phosphate ⇌ D-Glucose 6-phosphate  (cytosol)
   Genes: WP_001106854.1 or WP_000222544.1 or SAG0213_RS119480
   KEGG R08639; MetaNetX MNXR102548

15. Salicin 6 phosphate glucohydrolase (6PHBG2), EC 3.2.1.86
   H2O + Salicin 6-phosphate → 2-(Hydroxymethyl)phenol + beta-D-glucose 6-phosphate  (cytosol)
   Genes: (SAG0213_RS113175 or WP_000215677.1 or WP_000989488.1 or SAG0213_RS119310) or (SAG0213_RS113175 or WP_000215677.1 or WP_000989488.1 or SAG0213_RS119310)
   MetaNetX MNXR54928

16. Arbutin 6-phosphate glucohydrolase (AB6PGH), EC 3.2.1.86
   Arbutin 6-phosphate + H2O → D-Glucose 6-phosphate + Hydroquinone  (cytosol)
   Genes: SAG0213_RS119310 or SAG0213_RS113175 or WP_000215677.1 or WP_000989488.1
   MetaNetX MNXR80352

17. Arbutin 6-phosphate glucohydrolase (AB6PGH2), EC 3.2.1.86
   Arbutin 6-phosphate + H2O → beta-D-glucose 6-phosphate + Hydroquinone  (cytosol)
   Genes: (SAG0213_RS119310 or SAG0213_RS113175 or WP_000215677.1 or WP_000989488.1) or (WP_000989488.1 or WP_000215677.1 or SAG0213_RS113175 or SAG0213_RS119310)
   MetaNetX MNXR79708

18. alcohol dehydrogenase (ethanol) (ALCD2x), EC 1.1.1.1, 1.1.1.71
   Ethanol + NAD+ ⇌ Acetaldehyde + H+ + NADH  (cytosol)
   Genes: (SAG0213_RS114635 or QOR44_RS07990 or SAG0213_RS114630) or (SAG0213_RS114630 or QOR44_RS07990 or SAG0213_RS114635)
   Rhea 25293; KEGG R00754; MetaNetX MNXR95725

19. Aldehyde Dehydrogenase (Acetaldehyde, NAD) (ALDD2x), EC 1.2.1.3, 1.2.1.5
   Acetaldehyde + H2O + NAD+ → Acetate + 2 H+ + NADH  (cytosol)
   Genes: WP_000323650.1
   Rhea 25297; KEGG R00710; MetaNetX MNXR95749

20. Acetyl Coenzyme A Synthetase (ACS), EC 6.2.1.1
   Acetate + ATP + CoA → Acetyl-CoA + AMP + Diphosphate  (cytosol)
   Rhea 23179; KEGG R00235; MetaNetX MNXR95413

21. pyruvate dehydrogenase (dihydrolipoamide) reversible (PDHbr), EC 2.3.1.12
   S-Acetyldihydrolipoamide + CoA ⇌ Acetyl-CoA + dihydrolipoamide  (cytosol)
   Genes: SAG0213_RS112755
   MetaNetX MNXR55828

22. pyruvate dehydrogenase (dihydrolipoamide dehydrogenase) (PDHc), EC 1.8.1.4
   dihydrolipoamide + NAD+ → H+ + lipoamide + NADH  (cytosol)
   Genes: SAG0213_RS112750 or SAG0213_RS115555
   MetaNetX MNXR55548

23. aldehyde dehydrogenase D glyceraldehyde NAD (ALDD8x)
   D-Glyceraldehyde + H2O + NAD+ → D-glycerate + 2 H+ + NADH  (cytosol)
   Genes: WP_000323650.1

24. 6-phospho-beta-glucosidase (BGLA1), EC 3.2.1.86
   6-Phospho-beta-D-glucosyl-(1,4)-D-glucose + H2O → D-Glucose 6-phosphate + D-glucose  (cytosol)
   Genes: (WP_000215677.1 or SAG0213_RS113175 or WP_000989488.1 or SAG0213_RS119310) or (WP_000989488.1 or SAG0213_RS113175 or WP_000215677.1 or SAG0213_RS119310)
   MetaNetX MNXR93692

25. aldose 1-epimerase (glucose), reversible (GALM1r), EC 5.1.3.3
   beta D-glucose ⇌ D-glucose  (cytosol)
   Genes: SAG0213_RS114400 or QOR44_RS02455
   MetaNetX MNXR93728

26. Hexokinase (D-Glucose:ATP) (HEX1), EC 2.7.1.1, 2.7.1.2
   ATP + D-glucose → ADP + D-Glucose 6-phosphate + H+  (cytosol)
   Genes: QOR44_RS02610 or SAG0213_RS114250
   Rhea 17828; KEGG R00299; MetaNetX MNXR100612

27. Enolase (ENO), EC 4.2.1.11
   D-Glycerate 2-phosphate ⇌ H2O + Phosphoenolpyruvate  (cytosol)
   Genes: 1105240.3.1376_3.peg
   Rhea 10167; KEGG R00658; MetaNetX MNXR97932

28. Pyruvate Kinase (PYK), EC 2.7.1.40
   ADP + H+ + Phosphoenolpyruvate → ATP + Pyruvate  (cytosol)
   Genes: 1105240.3.1636_36.peg
   Rhea 18160; KEGG R00200; MetaNetX MNXR103371

29. L-Lactate Dehydrogenase (LDH_L), EC 1.1.1.27
   L-lactate + NAD+ ⇌ H+ + NADH + Pyruvate  (cytosol)
   Genes: (SAG0213_RS115630 or QOR44_RS04470 or WP_000197052.1 or SAG0213_RS112510) or (QOR44_RS04470 or WP_000197052.1 or SAG0213_RS112510 or SAG0213_RS115630)
   Rhea 23447; KEGG R00703; MetaNetX MNXR101040

30. Pyruvate,phosphate dikinase. (PPDK), EC 2.7.9.1
   ATP + phosphate + Pyruvate → AMP + H+ + Phosphoenolpyruvate + Diphosphate  (cytosol)
   Genes: SAG0213_RS117255 or WP_000448257.1
   MetaNetX MNXR4389

31. fructose-1-phosphate kinase (FRUK), EC 2.7.1.56
   ATP + D-Fructose 1-phosphate → ADP + D-Fructose 1,6-bisphosphate + H+  (cytosol)
   Genes: (SAG0213_RS116125 or WP_000604238.1) and (WP_000640758.1 or SAG0213_RS118710)
   MetaNetX MNXR2301

32. glucose-1-phosphate adenylyltransferase (GLGC), EC 2.7.7.27
   ATP + D-Glucose 1-phosphate + H+ → ADP alpha-D-glucoside(2-) + Diphosphate  (cytosol)
   Genes: SAG0213_RS112880 and (SAG0213_RS112885 or WP_000787295.1)
   MetaNetX MNXR33815

33. ATPD-glucose 6-phosphotransferase (HEXb), EC 2.7.1.1
   ATP + beta D-glucose → ADP + beta-D-glucose 6-phosphate + H+  (cytosol)
   Genes: QOR44_RS02610 or SAG0213_RS114250
   MetaNetX MNXR5673

34. Phosphofructokinase (PFK_2), EC 2.7.1.11
   ATP + D-Tagatose 6-phosphate → ADP + H+ + D-Tagatose 1,6-biphosphate  (cytosol)
   Genes: ((WP_000604238.1 or SAG0213_RS116125) and (SAG0213_RS118710 or WP_000640758.1)) or SAG0213_RS112595 or SAG0213_RS116495
   MetaNetX MNXR4173

Genes: WP_000989488.1, SAG0213_RS113175, WP_000215677.1, SAG0213_RS119310, SAG0213_RS114635, QOR44_RS07990, SAG0213_RS114630, WP_000323650.1, SAG0213_RS113025, 1105240.3.1376_3.peg, 1105240.3.1022_5.peg, 1105240.3.1330_9.peg, SAG0213_RS116125, WP_000604238.1, WP_000640758.1, SAG0213_RS118710, QOR44_RS02235, SAG0213_RS118900, SAG0213_RS114400, QOR44_RS02455, 1105240.3.1545_12.peg, SAG0213_RS112880, SAG0213_RS112885, WP_000787295.1, QOR44_RS02610, SAG0213_RS114250, SAG0213_RS115630, QOR44_RS04470, WP_000197052.1, SAG0213_RS112510, SAG0213_RS112755, SAG0213_RS112750, SAG0213_RS115555, 1105240.3.1635_22.peg, SAG0213_RS112595, SAG0213_RS116495, 1105240.3.337_27.peg, 1105240.3.778_30.peg, 1105240.3.1486_33.peg, WP_001106854.1, WP_000222544.1, SAG0213_RS119480, SAG0213_RS117255, WP_000448257.1, 1105240.3.1636_36.peg, 1105240.3.1485_45.peg